Pathway: Biosynthesis of secondary metabolites - Denitratisoma oestradiolicum (part 3 of 3)
KEGG pathway doe01110
Organism: Denitratisoma oestradiolicum (Prokaryotes > Bacteria > Betaproteobacteria > Denitratisoma)
The steps and any description are KEGG's general ones. This genome's genes are matched to them by orthology.

Further reactions
  CDP-diacylglycerol <=> Phosphatidylserine. CDP-diacylglycerol + L-Serine <=> CMP + Phosphatidylserine (R01800, EC 2.7.8.8). Catalysed by CDP-diacylglycerol---serine O-phosphatidyltransferase: pssA (DENOEST_1463).
  Phosphatidylserine <=> Phosphatidylethanolamine. Phosphatidylserine <=> Phosphatidylethanolamine + CO2 (R02055, EC 4.1.1.65). Catalysed by phosphatidylserine decarboxylase: psd (DENOEST_1462).
  Phosphatidate <=> CDP-diacylglycerol. CTP + Phosphatidate <=> Diphosphate + CDP-diacylglycerol (R01799, EC 2.7.7.41). Catalysed by phosphatidate cytidylyltransferase: cdsA (DENOEST_0897).
  Phosphatidate <=> 1-Acyl-sn-glycerol 3-phosphate. Phosphatidate + CoA <=> 1-Acyl-sn-glycerol 3-phosphate + Acyl-CoA (R02241, EC 2.3.1.51). Catalysed by 1-acyl-sn-glycerol-3-phosphate acyltransferase: DENOEST_0237, DENOEST_3510.
  1,2-Diacyl-sn-glycerol <=> Phosphatidate. ATP + 1,2-Diacyl-sn-glycerol <=> ADP + Phosphatidate (R02240, EC 2.7.1.107). Catalysed by diacylglycerol kinase (ATP): dgkA (DENOEST_1571).
  ADP <=> ATP. ATP + NDP <=> ADP + Nucleoside triphosphate (R00331, EC 2.7.4.6). Catalysed by nucleoside-diphosphate kinase: ndk (DENOEST_2793).
  L-Ornithine <=> L-Glutamate 5-semialdehyde. L-Ornithine + 2-Oxoglutarate <=> L-Glutamate 5-semialdehyde + L-Glutamate (R00667, EC 2.6.1.13). Catalysed by ornithine--oxo-acid transaminase: DENOEST_1025.
  L-Glutamate 5-semialdehyde <=> L-Glutamyl 5-phosphate. L-Glutamate 5-semialdehyde + Orthophosphate + NADP+ <=> L-Glutamyl 5-phosphate + NADPH + H+ (R03313, EC 1.2.1.41). Catalysed by glutamate-5-semialdehyde dehydrogenase: proA (DENOEST_3609).
  N-Acetyl-L-glutamate 5-semialdehyde <=> N-Acetyl-L-glutamate 5-phosphate. N-Acetyl-L-glutamate 5-semialdehyde + Orthophosphate + NADP+ <=> N-Acetyl-L-glutamate 5-phosphate + NADPH + H+ (R03443, EC 1.2.1.38). Catalysed by N-acetyl-gamma-glutamyl-phosphate reductase: argC (DENOEST_0345).
  S-Adenosylmethioninamine + Putrescine <=> Spermidine. S-Adenosylmethioninamine + Putrescine <=> 5'-Methylthioadenosine + Spermidine (R01920, EC 2.5.1.16). Catalysed by spermidine synthase: DENOEST_0939, DENOEST_1473.
  sn-Glycerol 3-phosphate <=> Glycerone phosphate. sn-Glycerol 3-phosphate + NAD+ <=> Glycerone phosphate + NADH + H+ (R00842, EC 1.1.1.94). Catalysed by glycerol-3-phosphate dehydrogenase (NAD(P)+): gpsA (DENOEST_0427).
  sn-Glycerol 3-phosphate <=> Glycerone phosphate. sn-Glycerol 3-phosphate + NADP+ <=> Glycerone phosphate + NADPH + H+ (R00844, EC 1.1.1.94). Catalysed by glycerol-3-phosphate dehydrogenase (NAD(P)+): gpsA.
  sn-Glycerol 3-phosphate <=> 1-Acyl-sn-glycerol 3-phosphate. Acyl phosphate + sn-Glycerol 3-phosphate <=> 1-Acyl-sn-glycerol 3-phosphate + Orthophosphate (R12241, EC 2.3.1.275). Catalysed by acyl phosphate:glycerol-3-phosphate acyltransferase: plsY (DENOEST_3484).
  D-Ribulose 5-phosphate <=> D-Xylulose 5-phosphate (R01529, EC 5.1.3.1). Catalysed by ribulose-phosphate 3-epimerase: rpe (DENOEST_0616).
  2-Polyprenyl-6-methoxyphenol <=> 2-Polyprenyl-6-methoxy-1,4-benzoquinone. 2-Polyprenyl-6-methoxyphenol + Oxygen <=> 2-Polyprenyl-6-methoxy-1,4-benzoquinone + H2O (R08773, EC 1.14.13.-). Catalysed by 2-octaprenyl-6-methoxyphenol hydroxylase: ubiH.
  2-Polyprenyl-6-methoxy-1,4-benzoquinone <=> 2-Polyprenyl-3-methyl-6-methoxy-1,4-benzoquinone. 2-Polyprenyl-6-methoxy-1,4-benzoquinone + S-Adenosyl-L-methionine <=> 2-Polyprenyl-3-methyl-6-methoxy-1,4-benzoquinone + S-Adenosyl-L-homocysteine (R08774). Catalysed by demethylmenaquinone methyltransferase / 2-methoxy-6-polyprenyl-1,4-benzoquinol methylase: ubiE.
  2-Polyprenyl-3-methyl-6-methoxy-1,4-benzoquinone <=> 2-Polyprenyl-3-methyl-5-hydroxy-6-methoxy-1,4-benzoquinone. 2-Polyprenyl-3-methyl-6-methoxy-1,4-benzoquinone + Reduced acceptor + Oxygen <=> 2-Polyprenyl-3-methyl-5-hydroxy-6-methoxy-1,4-benzoquinone + Acceptor + H2O (R08775, EC 1.14.13.-). Catalysed by 3-demethoxyubiquinol 3-hydroxylase: coq.
  D-Fructose 6-phosphate <=> D-Fructose 1,6-bisphosphate. ATP + D-Fructose 6-phosphate <=> ADP + D-Fructose 1,6-bisphosphate (R00756, EC 2.7.1.11). Catalysed by ATP-dependent phosphofructokinase / diphosphate-dependent phosphofructokinase: pfkA (DENOEST_3240), pfp (DENOEST_3241).
  D-Fructose 1,6-bisphosphate <=> Glycerone phosphate + D-Glyceraldehyde 3-phosphate (R01068, EC 4.1.2.13). Catalysed by fructose-bisphosphate aldolase, class II: fda (DENOEST_3278).
  D-Glyceraldehyde 3-phosphate <=> Glycerone phosphate (R01015, EC 5.3.1.1). Catalysed by triosephosphate isomerase (TIM): tpiA (DENOEST_0947).
  D-Glyceraldehyde 3-phosphate <=> 3-Phospho-D-glyceroyl phosphate. D-Glyceraldehyde 3-phosphate + Orthophosphate + NAD+ <=> 3-Phospho-D-glyceroyl phosphate + NADH + H+ (R01061, EC 1.2.1.12). Catalysed by glyceraldehyde 3-phosphate dehydrogenase (phosphorylating): gapA (DENOEST_1285), gapA (DENOEST_2543), gapA (DENOEST_3281).
  D-Glyceraldehyde 3-phosphate + D-Fructose 6-phosphate <=> D-Erythrose 4-phosphate + D-Xylulose 5-phosphate. D-Fructose 6-phosphate + D-Glyceraldehyde 3-phosphate <=> D-Erythrose 4-phosphate + D-Xylulose 5-phosphate (R01067, EC 2.2.1.1). Catalysed by transketolase: DENOEST_2723, DENOEST_2724, tktA (DENOEST_3282).
  D-Glyceraldehyde 3-phosphate + Sedoheptulose 7-phosphate <=> D-Xylulose 5-phosphate + D-Ribose 5-phosphate. Sedoheptulose 7-phosphate + D-Glyceraldehyde 3-phosphate <=> D-Ribose 5-phosphate + D-Xylulose 5-phosphate (R01641, EC 2.2.1.1). Catalysed by transketolase: DENOEST_2723, DENOEST_2724, tktA.
  D-Ribose 5-phosphate <=> 5-Phospho-alpha-D-ribose 1-diphosphate. ATP + D-Ribose 5-phosphate <=> AMP + 5-Phospho-alpha-D-ribose 1-diphosphate (R01049, EC 2.7.6.1). Catalysed by ribose-phosphate pyrophosphokinase: prs (DENOEST_3634).
  D-Ribose 5-phosphate <=> D-Ribulose 5-phosphate (R01056, EC 5.3.1.6). Catalysed by ribose 5-phosphate isomerase A: rpiA (DENOEST_3290).
  D-Fructose 6-phosphate <=> D-Fructose 1,6-bisphosphate. D-Fructose 1,6-bisphosphate + H2O <=> D-Fructose 6-phosphate + Orthophosphate (R00762, EC 3.1.3.11). Catalysed by fructose-1,6-bisphosphatase I: fbp (DENOEST_0661).
  D-Fructose 6-phosphate <=> D-Fructose 1,6-bisphosphate. Diphosphate + D-Fructose 6-phosphate <=> Orthophosphate + D-Fructose 1,6-bisphosphate (R00764, EC 2.7.1.90). Catalysed by ATP-dependent phosphofructokinase / diphosphate-dependent phosphofructokinase: pfkA, pfp.
  2-Oxoadipate <=> Glutaryl-CoA. 2-Oxoadipate + CoA + NAD+ <=> Glutaryl-CoA + CO2 + NADH + H+ (R01933, EC 1.2.1.-). Catalysed by dihydrolipoyl dehydrogenase: lpd, odhL; 2-oxoglutarate dehydrogenase E2 component (dihydrolipoamide succinyltransferase): sucB.
  Glutaryl-CoA <=> Crotonoyl-CoA. Glutaryl-CoA + Electron-transferring flavoprotein <=> Crotonoyl-CoA + Reduced electron-transferring flavoprotein + CO2 (R02488, EC 1.3.8.6). Catalysed by glutaryl-CoA dehydrogenase: gcdH (DENOEST_1277).
  Indole <=> L-Tryptophan. L-Serine + Indole <=> L-Tryptophan + H2O (R00674, EC 4.2.1.20). Catalysed by tryptophan synthase alpha chain: trpA; tryptophan synthase beta chain: trpB; tryptophan synthase beta chain: trpB.
  L-Arginine <=> Agmatine. L-Arginine <=> Agmatine + CO2 (R00566, EC 4.1.1.19). Catalysed by arginine decarboxylase: DENOEST_3587.
  Propanoyl-CoA <=> (S)-Methylmalonyl-CoA. ATP + Propanoyl-CoA + HCO3- <=> ADP + Orthophosphate + (S)-Methylmalonyl-CoA (R01859, EC 6.4.1.3). Catalysed by propionyl-CoA carboxylase alpha subunit: DENOEST_3298; propionyl-CoA carboxylase beta subunit: pccB (DENOEST_3297).
  Prephenate <=> 3-(4-Hydroxyphenyl)pyruvate. Prephenate + NAD+ <=> 3-(4-Hydroxyphenyl)pyruvate + CO2 + NADH + H+ (R01728, EC 1.3.1.12). Catalysed by prephenate dehydrogenase: DENOEST_2803.
  Isocitrate <=> Oxalosuccinate. Isocitrate + NADP+ <=> Oxalosuccinate + NADPH + H+ (R01899, EC 1.1.1.42). Catalysed by isocitrate dehydrogenase: idh (DENOEST_0600), icd (DENOEST_0602).
  Oxalosuccinate <=> 2-Oxoglutarate. Oxalosuccinate <=> 2-Oxoglutarate + CO2 (R00268, EC 1.1.1.42). Catalysed by isocitrate dehydrogenase: idh, icd.
  (S)-Malate <=> Fumarate. (S)-Malate <=> Fumarate + H2O (R01082, EC 4.2.1.2). Catalysed by fumarate hydratase, class I: DENOEST_1470; fumarate hydratase, class II: fumC (DENOEST_2503).
  D-Glucose 1-phosphate <=> alpha-D-Glucose 6-phosphate (R00959, EC 5.4.2.2). Catalysed by phosphomannomutase / phosphoglucomutase: pgm.
  alpha-D-Glucose 6-phosphate <=> beta-D-Glucose 6-phosphate (R02739, EC 5.3.1.9). Catalysed by glucose-6-phosphate isomerase: pgi (DENOEST_3582).
  alpha-D-Glucose 6-phosphate <=> beta-D-Fructose 6-phosphate (R02740, EC 5.3.1.9). Catalysed by glucose-6-phosphate isomerase: pgi.
  alpha-D-Glucose 6-phosphate <=> D-Fructose 6-phosphate (R13199, EC 5.3.1.9). Catalysed by glucose-6-phosphate isomerase: pgi.
  D-Glucose 1-phosphate <=> D-Glucose 6-phosphate (R08639, EC 5.4.2.2). Catalysed by phosphomannomutase / phosphoglucomutase: pgm.
  D-Glucose 6-phosphate <=> D-Glucose. ATP + D-Glucose <=> ADP + D-Glucose 6-phosphate (R00299, EC 2.7.1.2). Catalysed by glucokinase: glk (DENOEST_3574).
  D-Glucose <=> D-Glucono-1,5-lactone. D-Glucose + Ubiquinone <=> D-Glucono-1,5-lactone + Ubiquinol (R06620, EC 1.1.5.2). Catalysed by quinoprotein glucose dehydrogenase: DENOEST_0778, DENOEST_2692.
  D-Glucose 6-phosphate <=> D-Fructose 6-phosphate (R00771, EC 5.3.1.9). Catalysed by glucose-6-phosphate isomerase: pgi.
  1D-myo-Inositol 3-phosphate <=> myo-Inositol. 1D-myo-Inositol 3-phosphate + H2O <=> myo-Inositol + Orthophosphate (R01187, EC 3.1.3.25). Catalysed by myo-inositol-1(or 4)-monophosphatase: suhB (DENOEST_1346).
  Starch <=> D-Glucose 1-phosphate. Starch + Orthophosphate <=> Amylose + D-Glucose 1-phosphate (R02111, EC 2.4.1.1). Catalysed by glycogen phosphorylase: glgP (DENOEST_0286), DENOEST_3581; 4-alpha-glucanotransferase: DENOEST_3580.
  L-Homoserine <=> O-Succinyl-L-homoserine. Succinyl-CoA + L-Homoserine <=> CoA + O-Succinyl-L-homoserine (R01777, EC 2.3.1.46). Catalysed by homoserine O-acetyltransferase/O-succinyltransferase: metXS (DENOEST_3189).
  O-Succinyl-L-homoserine <=> Succinate + L-Cystathionine. O-Succinyl-L-homoserine + L-Cysteine <=> L-Cystathionine + Succinate (R03260, EC 2.5.1.48). Catalysed by cystathionine gamma-synthase: mdeA (DENOEST_2184).
  Succinate <=> Succinyl-CoA. ATP + Succinate + CoA <=> ADP + Orthophosphate + Succinyl-CoA (R00405, EC 6.2.1.5). Catalysed by succinyl-CoA synthetase alpha subunit: sucD (DENOEST_1540); succinyl-CoA synthetase beta subunit: sucC (DENOEST_1539).
  Succinate <=> Fumarate. Quinone + Succinate <=> Hydroquinone + Fumarate (R02164, EC 1.3.5.1). Catalysed by succinate dehydrogenase flavoprotein subunit: sdhA (DENOEST_2145); succinate dehydrogenase iron-sulfur subunit: sdhB (DENOEST_2144); succinate dehydrogenase cytochrome b subunit: DENOEST_2147; succinate dehydrogenase membrane anchor subunit: DENOEST_2146.
  L-Threonine <=> 2-Oxobutanoate. L-Threonine <=> 2-Oxobutanoate + Ammonia (R00996, EC 4.3.1.19). Catalysed by threonine dehydratase: ilvA.
  beta-Citronellol <=> (R)-(+)-Citronellal. beta-Citronellol + NAD+ <=> (R)-(+)-Citronellal + NADH + H+ (R10125, EC 1.1.1.-). Catalysed by citronellol/citronellal dehydrogenase: DENOEST_0410.
  Fe-coproporphyrin III <=> Coproporphyrin III. Fe-coproporphyrin III + 2 H+ <=> Coproporphyrin III + Fe2+ (R11329, EC 4.99.1.9). Catalysed by protoporphyrin/coproporphyrin ferrochelatase: hemH.
  Aminofructose 6-phosphate <=> Iminoerythrose 4-phosphate. Aminofructose 6-phosphate + D-Ribose 5-phosphate <=> Iminoerythrose 4-phosphate + Sedoheptulose 7-phosphate (R06590, EC 2.2.1.1). Catalysed by transketolase: DENOEST_2723, DENOEST_2724, tktA.
  AMP <=> ADP. ATP + AMP <=> 2 ADP (R00127, EC 2.7.4.3). Catalysed by adenylate kinase: adk (DENOEST_3239).
  IMP <=> 1-(5'-Phosphoribosyl)-5-formamido-4-imidazolecarboxamide. IMP + H2O <=> 1-(5'-Phosphoribosyl)-5-formamido-4-imidazolecarboxamide (R01127, EC 3.5.4.10). Catalysed by phosphoribosylaminoimidazolecarboxamide formyltransferase / IMP cyclohydrolase: purH (DENOEST_2856).
  IMP <=> Xanthosine 5'-phosphate. IMP + NAD+ + H2O <=> Xanthosine 5'-phosphate + NADH + H+ (R01130, EC 1.1.1.205). Catalysed by IMP dehydrogenase: guaB (DENOEST_2026).
  Xanthosine 5'-phosphate <=> Xanthine. Xanthosine 5'-phosphate + Diphosphate <=> Xanthine + 5-Phospho-alpha-D-ribose 1-diphosphate (R02142, EC 2.4.2.8). Catalysed by hypoxanthine phosphoribosyltransferase: DENOEST_1010.
  Xanthosine 5'-phosphate <=> Xanthosine. Xanthosine 5'-phosphate + H2O <=> Xanthosine + Orthophosphate (R02719, EC 3.1.3.5). Catalysed by 5'/3'-nucleotidase: surE (DENOEST_1306).
  Xanthosine <=> Xanthine. Xanthosine + Orthophosphate <=> Xanthine + alpha-D-Ribose 1-phosphate (R02297, EC 2.4.2.1). Catalysed by purine/pyrimidine-nucleoside phosphorylase: ppnP (DENOEST_0718).
  Sulfate <=> Adenylyl sulfate. ATP + Sulfate <=> Diphosphate + Adenylyl sulfate (R00529, EC 2.7.7.4). Catalysed by bifunctional enzyme CysN/CysC: nodQ (DENOEST_2561); sulfate adenylyltransferase subunit 2: cysD (DENOEST_2560).
  L-Asparagine <=> L-Aspartate. ATP + L-Aspartate + L-Glutamine + H2O <=> AMP + Diphosphate + L-Asparagine + L-Glutamate (R00578, EC 6.3.5.4). Catalysed by asparagine synthase (glutamine-hydrolysing): DENOEST_1420, DENOEST_3215.
  N-Acetylornithine <=> L-Ornithine. N-Acetylornithine + H2O <=> Acetate + L-Ornithine (R00669, EC 3.5.1.16). Catalysed by acetylornithine deacetylase: DENOEST_1264.
  Ethanol <=> Acetaldehyde. Ethanol + NAD+ <=> Acetaldehyde + NADH + H+ (R00754, EC 1.1.1.1). Catalysed by S-(hydroxymethyl)glutathione dehydrogenase / alcohol dehydrogenase: DENOEST_1729; alcohol dehydrogenase, propanol-preferring: adhA (DENOEST_2137).
  5-Phosphoribosylamine <=> 5-Phospho-alpha-D-ribose 1-diphosphate. 5-Phosphoribosylamine + Diphosphate + L-Glutamate <=> L-Glutamine + 5-Phospho-alpha-D-ribose 1-diphosphate + H2O (R01072, EC 2.4.2.14). Catalysed by amidophosphoribosyltransferase: purF (DENOEST_0751).
  L-Leucine <=> 4-Methyl-2-oxopentanoate. L-Leucine + 2-Oxoglutarate <=> 4-Methyl-2-oxopentanoate + L-Glutamate (R01090, EC 2.6.1.42). Catalysed by branched-chain amino acid aminotransferase: ilvE.
  Butanoyl-CoA <=> Crotonoyl-CoA. Butanoyl-CoA + FAD <=> FADH2 + Crotonoyl-CoA (R01175, EC 1.3.8.1, 1.3.8.7). Catalysed by butyryl-CoA dehydrogenase: mmgC (DENOEST_0759); acyl-CoA dehydrogenase: DENOEST_2575.
  beta-D-Glucose <=> beta-D-Glucose 6-phosphate. ATP + beta-D-Glucose <=> ADP + beta-D-Glucose 6-phosphate (R01600, EC 2.7.1.2). Catalysed by glucokinase: glk.
  Apo-[acyl-carrier protein] <=> Acyl-carrier protein. CoA + Apo-[acyl-carrier protein] <=> Adenosine 3',5'-bisphosphate + Acyl-carrier protein (R01625, EC 2.7.8.7). Catalysed by holo-[acyl-carrier protein] synthase: acpS (DENOEST_2189).
  alpha-D-Glucose <=> alpha-D-Glucose 6-phosphate. ATP + alpha-D-Glucose <=> ADP + alpha-D-Glucose 6-phosphate (R01786, EC 2.7.1.2). Catalysed by glucokinase: glk.
  (S)-3-Hydroxybutanoyl-CoA <=> Acetoacetyl-CoA. (S)-3-Hydroxybutanoyl-CoA + NAD+ <=> Acetoacetyl-CoA + NADH + H+ (R01975, EC 1.1.1.35). Catalysed by 3-hydroxyacyl-CoA dehydrogenase / enoyl-CoA hydratase / 3-hydroxybutyryl-CoA epimerase: DENOEST_1053, fadJ (DENOEST_3761), DENOEST_3800.
  N-Acetylornithine <=> N-Acetyl-L-glutamate 5-semialdehyde. N-Acetylornithine + 2-Oxoglutarate <=> N-Acetyl-L-glutamate 5-semialdehyde + L-Glutamate (R02283, EC 2.6.1.11). Catalysed by acetylornithine/N-succinyldiaminopimelate aminotransferase: argD (DENOEST_0714).
  (R,R)-Butane-2,3-diol <=> (R)-Acetoin. (R,R)-Butane-2,3-diol + NAD+ <=> (R)-Acetoin + NADH + H+ (R02946, EC 1.1.1.4). Catalysed by (R,R)-butanediol dehydrogenase / meso-butanediol dehydrogenase / diacetyl reductase: DENOEST_0772.
  (S)-3-Hydroxybutanoyl-CoA <=> Crotonoyl-CoA. (S)-3-Hydroxybutanoyl-CoA <=> Crotonoyl-CoA + H2O (R03026, EC 4.2.1.150, 4.2.1.17). Catalysed by short-chain-enoyl-CoA hydratase: DENOEST_0758; 3-hydroxyacyl-CoA dehydrogenase / enoyl-CoA hydratase / 3-hydroxybutyryl-CoA epimerase: DENOEST_1053, fadJ, DENOEST_3800.
  (S)-2-Methylbutanoyl-CoA <=> 2-Methylbut-2-enoyl-CoA. (S)-2-Methylbutanoyl-CoA + Acceptor <=> 2-Methylbut-2-enoyl-CoA + Reduced acceptor (R03172, EC 1.3.8.1, 1.3.8.7). Catalysed by butyryl-CoA dehydrogenase: mmgC; acyl-CoA dehydrogenase: DENOEST_2575.
  (S,S)-Butane-2,3-diol <=> (S)-Acetoin. (S,S)-Butane-2,3-diol + NAD+ <=> (S)-Acetoin + NADH + H+ (R03707, EC 1.1.1.76). Catalysed by meso-butanediol dehydrogenase / (S,S)-butanediol dehydrogenase / diacetyl reductase: DENOEST_2244, yxbG, DENOEST_2729, fabG.
  5-Phosphoribosylamine <=> 5'-Phosphoribosylglycinamide. ATP + 5-Phosphoribosylamine + Glycine <=> ADP + Orthophosphate + 5'-Phosphoribosylglycinamide (R04144, EC 6.3.4.13). Catalysed by phosphoribosylamine---glycine ligase: purD (DENOEST_2857).
  5'-Phosphoribosylglycinamide <=> 5'-Phosphoribosyl-N-formylglycinamide. 10-Formyltetrahydrofolate + 5'-Phosphoribosylglycinamide <=> Tetrahydrofolate + 5'-Phosphoribosyl-N-formylglycinamide (R04325, EC 2.1.2.2). Catalysed by phosphoribosylglycinamide formyltransferase 1: purN (DENOEST_1497).
  5'-Phosphoribosyl-N-formylglycinamide <=> 2-(Formamido)-N1-(5'-phosphoribosyl)acetamidine. ATP + 5'-Phosphoribosyl-N-formylglycinamide + L-Glutamine + H2O <=> ADP + Orthophosphate + 2-(Formamido)-N1-(5'-phosphoribosyl)acetamidine + L-Glutamate (R04463, EC 6.3.5.3). Catalysed by phosphoribosylformylglycinamidine synthase: purL (DENOEST_1581).
  2-(Formamido)-N1-(5'-phosphoribosyl)acetamidine <=> Aminoimidazole ribotide. ATP + 2-(Formamido)-N1-(5'-phosphoribosyl)acetamidine <=> ADP + Orthophosphate + Aminoimidazole ribotide (R04208, EC 6.3.3.1). Catalysed by phosphoribosylformylglycinamidine cyclo-ligase: purM (DENOEST_1487).
  Aminoimidazole ribotide <=> 5-Carboxyamino-1-(5-phospho-D-ribosyl)imidazole. ATP + Aminoimidazole ribotide + HCO3- <=> ADP + Orthophosphate + 5-Carboxyamino-1-(5-phospho-D-ribosyl)imidazole (R07404, EC 6.3.4.18). Catalysed by 5-(carboxyamino)imidazole ribonucleotide synthase: purK (DENOEST_1109).
  5-Carboxyamino-1-(5-phospho-D-ribosyl)imidazole <=> 1-(5-Phospho-D-ribosyl)-5-amino-4-imidazolecarboxylate (R07405, EC 5.4.99.18). Catalysed by 5-(carboxyamino)imidazole ribonucleotide mutase: purE (DENOEST_1110).
  1-(5-Phospho-D-ribosyl)-5-amino-4-imidazolecarboxylate <=> 1-(5'-Phosphoribosyl)-5-amino-4-(N-succinocarboxamide)-imidazole. ATP + 1-(5-Phospho-D-ribosyl)-5-amino-4-imidazolecarboxylate + L-Aspartate <=> ADP + Orthophosphate + 1-(5'-Phosphoribosyl)-5-amino-4-(N-succinocarboxamide)-imidazole (R04591, EC 6.3.2.6). Catalysed by phosphoribosylaminoimidazole-succinocarboxamide synthase: purC (DENOEST_0591).
  1-(5'-Phosphoribosyl)-5-amino-4-(N-succinocarboxamide)-imidazole <=> 1-(5'-Phosphoribosyl)-5-amino-4-imidazolecarboxamide. 1-(5'-Phosphoribosyl)-5-amino-4-(N-succinocarboxamide)-imidazole <=> Fumarate + 1-(5'-Phosphoribosyl)-5-amino-4-imidazolecarboxamide (R04559, EC 4.3.2.2). Catalysed by adenylosuccinate lyase: purB (DENOEST_2886).
  1-(5'-Phosphoribosyl)-5-amino-4-imidazolecarboxamide <=> 1-(5'-Phosphoribosyl)-5-formamido-4-imidazolecarboxamide. 10-Formyltetrahydrofolate + 1-(5'-Phosphoribosyl)-5-amino-4-imidazolecarboxamide <=> Tetrahydrofolate + 1-(5'-Phosphoribosyl)-5-formamido-4-imidazolecarboxamide (R04560, EC 2.1.2.3). Catalysed by phosphoribosylaminoimidazolecarboxamide formyltransferase / IMP cyclohydrolase: purH.
  5'-Phosphoribosylglycinamide <=> 5'-Phosphoribosyl-N-formylglycinamide. Formate + ATP + 5'-Phosphoribosylglycinamide <=> ADP + Orthophosphate + 5'-Phosphoribosyl-N-formylglycinamide (R06974, EC 6.3.1.21). Catalysed by phosphoribosylglycinamide formyltransferase 2: purT (DENOEST_0125).
  (2S,3S)-3-Hydroxy-2-methylbutanoyl-CoA <=> 2-Methylacetoacetyl-CoA. (2S,3S)-3-Hydroxy-2-methylbutanoyl-CoA + NAD+ <=> 2-Methylacetoacetyl-CoA + NADH + H+ (R04203, EC 1.1.1.35). Catalysed by 3-hydroxyacyl-CoA dehydrogenase / enoyl-CoA hydratase / 3-hydroxybutyryl-CoA epimerase: DENOEST_1053, fadJ, DENOEST_3800.
  (2S,3S)-3-Hydroxy-2-methylbutanoyl-CoA <=> 2-Methylbut-2-enoyl-CoA. (2S,3S)-3-Hydroxy-2-methylbutanoyl-CoA <=> 2-Methylbut-2-enoyl-CoA + H2O (R04204, EC 4.2.1.17). Catalysed by 3-hydroxyacyl-CoA dehydrogenase / enoyl-CoA hydratase / 3-hydroxybutyryl-CoA epimerase: DENOEST_1053, fadJ, DENOEST_3800.
  2-Octaprenyl-6-methoxy-1,4-benzoquinone <=> 2-Octaprenyl-3-methyl-6-methoxy-1,4-benzoquinone. 2-Octaprenyl-6-methoxy-1,4-benzoquinone + S-Adenosyl-L-methionine <=> 2-Octaprenyl-3-methyl-6-methoxy-1,4-benzoquinone + S-Adenosyl-L-homocysteine (R04990). Catalysed by demethylmenaquinone methyltransferase / 2-methoxy-6-polyprenyl-1,4-benzoquinol methylase: ubiE.
  2-Octaprenyl-3-methyl-5-hydroxy-6-methoxy-1,4-benzoquinone <=> Ubiquinone-8. 2-Octaprenyl-3-methyl-5-hydroxy-6-methoxy-1,4-benzoquinone + S-Adenosyl-L-methionine <=> Ubiquinone-8 + S-Adenosyl-L-homocysteine (R05614, EC 2.1.1.64). Catalysed by 2-polyprenyl-6-hydroxyphenyl methylase / 3-demethylubiquinone-9 3-methyltransferase: ubiG.
  meso-2,3-Butanediol <=> (S)-Acetoin. meso-2,3-Butanediol + NAD+ <=> (S)-Acetoin + NADH + H+ (R10504, EC 1.1.1.-). Catalysed by (R,R)-butanediol dehydrogenase / meso-butanediol dehydrogenase / diacetyl reductase: DENOEST_0772.
  meso-2,3-Butanediol <=> (R)-Acetoin. meso-2,3-Butanediol + NAD+ <=> (R)-Acetoin + NADH + H+ (R10505, EC 1.1.1.-). Catalysed by meso-butanediol dehydrogenase / (S,S)-butanediol dehydrogenase / diacetyl reductase: DENOEST_2244, yxbG, DENOEST_2729, fabG.
  Dihydro-heme d1 <=> Heme d1. Dihydro-heme d1 + Acceptor <=> Heme d1 + Reduced acceptor (R12698). Catalysed by dihydro-heme d1 dehydrogenase: DENOEST_2946.
  UDP-glucose <=> D-Glucose 1-phosphate. UTP + D-Glucose 1-phosphate <=> Diphosphate + UDP-glucose (R00289, EC 2.7.7.9). Catalysed by UTP--glucose-1-phosphate uridylyltransferase: gtaB (DENOEST_1009).
  UDP-glucose <=> alpha,alpha'-Trehalose 6-phosphate. UDP-glucose + alpha-D-Glucose 6-phosphate <=> UDP + alpha,alpha'-Trehalose 6-phosphate (R02737, EC 2.4.1.15). Catalysed by trehalose 6-phosphate synthase: DENOEST_0836.
  alpha,alpha'-Trehalose 6-phosphate <=> alpha,alpha-Trehalose. alpha,alpha'-Trehalose 6-phosphate + H2O <=> alpha,alpha-Trehalose + Orthophosphate (R02778, EC 3.1.3.12). Catalysed by trehalose 6-phosphate phosphatase: otsB (DENOEST_0837).
  Prephytoene diphosphate <=> all-trans-Phytoene + Diphosphate (R07270, EC 2.5.1.32). Catalysed by 15-cis-phytoene synthase: DENOEST_1302.
  Enzyme N6-(dihydrolipoyl)lysine + NAD+ <=> Enzyme N6-(lipoyl)lysine + NADH + H+ (R07618, EC 1.8.1.4). Catalysed by dihydrolipoyl dehydrogenase: lpd, odhL.

Other genes on the map
  ppdK (DENOEST_1710): Pyruvate, phosphate dikinase [K01006; EC 2.7.9.1]
  plsX (DENOEST_2216): fatty acid/phospholipid synthesis protein [K03621; EC 2.3.1.274]
  DENOEST_0167: conserved protein of unknown function [K24843]

Modules complete in this genome
  Valine/isoleucine biosynthesis, pyruvate => valine / 2-oxobutanoate => isoleucine (M00019)
  Cysteine biosynthesis, serine => cysteine (M00021)
  Shikimate pathway, phosphoenolpyruvate + erythrose-4P => chorismate (M00022)
  Tryptophan biosynthesis, chorismate => tryptophan (M00023)
  Phenylalanine biosynthesis, chorismate => phenylpyruvate => phenylalanine (M00024)
  Glyoxylate cycle (M00012)
  Ubiquinone biosynthesis, prokaryotes, chorismate (+ polyprenyl-PP) => ubiquinol (M00117)
  Pantothenate biosynthesis, valine/L-aspartate => pantothenate (M00119)
  Threonine biosynthesis, aspartate => homoserine => threonine (M00018)
  Heme biosynthesis, plants and bacteria, glutamate => heme (M00121)
  Leucine biosynthesis, 2-oxoisovalerate => 2-oxoisocaproate (M00432)
  Siroheme biosynthesis, glutamyl-tRNA => siroheme (M00846)
  dTDP-L-Rha biosynthesis, Glc-1P => dTDP-L-Rha (M00793)
  Ubiquinone biosynthesis, O2-independent, prokaryotes, chorismate (+ polyprenyl-PP) => ubiquinol (M00989)
